Sphingolipid metabolism in Gardnerella vaginalis
Subsystem of 2702.178 (emmamglass/bacterialvaginosis_interactions), a genome-scale metabolic model of Gardnerella vaginalis. It holds 6 reactions and 7 genes.
The model file names no subsystems; reactions are grouped by the subsystem or pathway that their identifiers have in BiGG, VMH, KEGG or MetaCyc, so a group may be only a fragment of its pathway.
The model names genes by KEGG entries, such as gvg:HMPREF0421_20100. These are probably homologs, not this organism's own genes.

- LacCer + H2O <-> alpha-D-Galactose + Glucocerebroside in the cytosol. R06099 (EC 3.2.1.23), encoded by gvg:HMPREF0421_20100 or lrs:PX52LOC_03356 or tit:Thit_0052 or alus:STSP2_02529 or nao:Y958_30200.
- Sulfatide + H2O <-> Cerebroside + Sulfate + H+ in the cytosol. Sulfatide sulfohydrolase (EC 3.1.6.1, 3.1.6.8), encoded by vir:X953_15095.
- 5-acetamido-3,5-dideoxy-D-glycero-beta-D-galacto-non-2-ulopyranosonate + Cerebroside <-> GM4 + H2O in the cytosol. Acylneuraminyl hydrolase (EC 3.2.1.18), encoded by gvg:HMPREF0421_20186.
- Sphinganine + ATP <-> Sphinganine 1-phosphate + ADP + H+ in the cytosol. ATP:sphinganine 1-phosphotransferase (EC 2.7.1.91), no gene assigned.
- L-Serine + H+ + Palmitoyl-CoA <-> 3-Dehydrosphinganine + CoA + CO2 in the cytosol. Palmitoyl-CoA:L-serine C-palmitoyltransferase (decarboxylating) (EC 2.3.1.50), no gene assigned.
- NADP + Sphinganine <-> NADPH + H+ + 3-Dehydrosphinganine in the cytosol. Sphinganine:NADP+ 3-oxidoreductase (EC 1.1.1.102), no gene assigned.